allOutput (diCenzo-GC/S_meliloti_pSymA_swapping): Alanine, aspartate and glutamate metabolism
Organism: an organism or community that the file does not name
16 reactions and 41 genes.
The model file names no subsystems; reactions are grouped by the subsystem or pathway that their identifiers have in BiGG, VMH, KEGG or MetaCyc, so a group may be only a fragment of its pathway.

1. L-Aspartic acid:oxygen oxidoreductase (deaminating), EC 1.4.3.16, 1.4.3.2
   H2O + O2 + L-Aspartate → Oxaloacetate + NH3 + H2O2  (cytosol)
   Genes: Annotated_BL225C.CDS.7860

2. L-Aspartate:2-oxoglutarate aminotransferase, EC 2.6.1.1
   2-Oxoglutarate + L-Aspartate ⇌ L-Glutamate + Oxaloacetate  (cytosol)
   Genes: (Annotated_BL225C.CDS.8919 or Annotated_BL225C.CDS.9284 or Annotated_BL225C.CDS.8610 or Annotated_BL225C.CDS.10549 or Annotated_BL225C.CDS.7333 or Annotated_BL225C.CDS.13334 or Annotated_BL225C.CDS.9461 or Annotated_BL225C.CDS.10193) or (Annotated_BL225C.CDS.12093 or Annotated_BL225C.CDS.11462 or Annotated_BL225C.CDS.11393 or Annotated_BL225C.CDS.8354)

3. L-Glutamate:NADP+ oxidoreductase (transaminating), EC 1.4.1.13
   NADP + 2 L-Glutamate ⇌ NADPH + H+ + L-Glutamine + 2-Oxoglutarate  (cytosol)
   Genes: (Annotated_BL225C.CDS.9774 or Annotated_BL225C.CDS.9404) and Annotated_BL225C.CDS.9775

4. L-Glutamate:NAD+ oxidoreductase (deaminating), EC 1.4.1.2, 1.4.1.3, 1.4.1.4
   NAD + H2O + L-Glutamate ⇌ NADH + H+ + NH3 + 2-Oxoglutarate  (cytosol)
   Genes: Annotated_BL225C.CDS.10221

5. L-Glutamate:NADP+ oxidoreductase (deaminating), EC 1.4.1.3, 1.4.1.4
   NADP + H2O + L-Glutamate ⇌ NADPH + H+ + NH3 + 2-Oxoglutarate  (cytosol)
   Genes: Annotated_BL225C.CDS.11061

6. 4-Aminobutanoate:2-oxoglutarate aminotransferase, EC 2.6.1.19
   2-Oxoglutarate + GABA ⇌ L-Glutamate + 4-Oxobutanoate  (cytosol)
   Genes: Annotated_BL225C.CDS.12538 or Annotated_BL225C.CDS.12964

7. L-Glutamate:ammonia ligase (ADP-forming), EC 6.3.1.2
   ATP + L-Glutamate + NH3 → H+ + Phosphate + ADP + L-Glutamine  (cytosol)
   Genes: Annotated_BL225C.CDS.8524 or Annotated_BL225C.CDS.13497 or Annotated_BL225C.CDS.7458 or Annotated_BL225C.CDS.9169 or Annotated_BL225C.CDS.9539

8. L-Glutamine amidohydrolase, EC 3.5.1.2, 3.5.1.38, 6.3.5.4
   H2O + L-Glutamine → L-Glutamate + NH3  (cytosol)
   Genes: Annotated_BL225C.CDS.8672

9. L-1-Pyrroline-5-carboxylate:NAD+ oxidoreductase, EC 1.5.1.12
   NAD + 2 H2O + 1-Pyrroline-5-carboxylate ⇌ NADH + H+ + L-Glutamate  (cytosol)
   Genes: Annotated_BL225C.CDS.7249

10. L-Glutamine:D-fructose-6-phosphate aminotransferase (hexose, EC 2.6.1.16
   D-fructose-6-phosphate + L-Glutamine ⇌ L-Glutamate + D-Glucosamine phosphate  (cytosol)
   Genes: (Annotated_BL225C.CDS.8542) or (Annotated_BL225C.CDS.11579)

11. L-aspartate:L-glutamine amido-ligase (AMP-forming), EC 6.3.5.4
   H2O + ATP + L-Glutamine + L-Aspartate → PPi + L-Glutamate + AMP + L-Asparagine  (cytosol)
   Genes: Annotated_BL225C.CDS.13575

12. Succinate-semialdehyde:NADP+ oxidoreductase, EC 1.2.1.16, 1.2.1.79
   NADP + H2O + 4-Oxobutanoate → NADPH + 2 H+ + Succinate  (cytosol)
   Genes: Annotated_BL225C.CDS.11079 or Annotated_BL225C.CDS.12539 or Annotated_BL225C.CDS.11520 or Annotated_BL225C.CDS.10256 or Annotated_BL225C.CDS.12963 or Annotated_BL225C.CDS.10620

13. L-Alanine:glyoxylate aminotransferase, EC 2.6.1.44
   Glyoxalate + L-Alanine ⇌ Pyruvate + Glycine  (cytosol)
   Genes: Annotated_BL225C.CDS.11832 and Annotated_BL225C.CDS.11832

14. L-Alanine:NAD+ oxidoreductase (deaminating), EC 1.4.1.1
   NAD + H2O + L-Alanine ⇌ NADH + H+ + Pyruvate + NH3  (cytosol)
   Genes: Annotated_BL225C.CDS.8507

15. L-Citrulline:L-aspartate ligase (AMP-forming), EC 6.3.4.5
   ATP + L-Aspartate + Citrulline ⇌ PPi + AMP + L-Argininosuccinate  (cytosol)
   Genes: Annotated_BL225C.CDS.10115

16. N-(L-Argininosuccinate) arginie-lyase, EC 4.3.2.1
   L-Argininosuccinate ⇌ L-Arginine + Fumarate  (cytosol)
   Genes: Annotated_BL225C.CDS.9610 or Annotated_BL225C.CDS.12712

Genes: Annotated_BL225C.CDS.11079, Annotated_BL225C.CDS.12539, Annotated_BL225C.CDS.11520, Annotated_BL225C.CDS.10256, Annotated_BL225C.CDS.12963, Annotated_BL225C.CDS.10620, Annotated_BL225C.CDS.9774, Annotated_BL225C.CDS.9404, Annotated_BL225C.CDS.9775, Annotated_BL225C.CDS.10221, Annotated_BL225C.CDS.11061, Annotated_BL225C.CDS.8524, Annotated_BL225C.CDS.13497, Annotated_BL225C.CDS.7458, Annotated_BL225C.CDS.9169, Annotated_BL225C.CDS.9539, Annotated_BL225C.CDS.8672, Annotated_BL225C.CDS.8919, Annotated_BL225C.CDS.9284, Annotated_BL225C.CDS.8610, Annotated_BL225C.CDS.10549, Annotated_BL225C.CDS.7333, Annotated_BL225C.CDS.13334, Annotated_BL225C.CDS.9461, Annotated_BL225C.CDS.10193, Annotated_BL225C.CDS.12093, Annotated_BL225C.CDS.11462, Annotated_BL225C.CDS.11393, Annotated_BL225C.CDS.8354, Annotated_BL225C.CDS.7860, Annotated_BL225C.CDS.11832, Annotated_BL225C.CDS.8507, Annotated_BL225C.CDS.13575, Annotated_BL225C.CDS.7249, Annotated_BL225C.CDS.8542, Annotated_BL225C.CDS.11579, Annotated_BL225C.CDS.9610, Annotated_BL225C.CDS.12712, Annotated_BL225C.CDS.12538, Annotated_BL225C.CDS.12964, Annotated_BL225C.CDS.10115